# Biosynthesis of secondary metabolites - Streptococcus mutans NN2025 (serotype c) (part 2 of 2)
KEGG pathway smc01110
Organism: Streptococcus mutans NN2025 (serotype c) (Prokaryotes > Bacteria > Bacilli > Streptococcus)
Genes are placed on KEGG's reference pathway by orthology. The organism may not use every step.

[Further reactions]
Pyruvate <=> Phosphoenolpyruvate. ATP + Pyruvate <=> ADP + Phosphoenolpyruvate (R00200, EC 2.7.1.40). Catalysed by pyruvate kinase: pykF (SmuNN2025_0856).
Pyruvate <=> Acetyl-CoA. Pyruvate + CoA + NAD+ <=> Acetyl-CoA + CO2 + NADH + H+ (R00209, EC 1.2.1.104). Catalysed by pyruvate dehydrogenase E1 component subunit alpha: SmuNN2025_0115; pyruvate dehydrogenase E1 component subunit beta: SmuNN2025_0116; dihydrolipoyl dehydrogenase: adhD, pdhD; pyruvate dehydrogenase E2 component (dihydrolipoyllysine-residue acetyltransferase): SmuNN2025_0117, pdhC (SmuNN2025_0680).
L-Tyrosine <=> 3-(4-Hydroxyphenyl)pyruvate. L-Tyrosine + 2-Oxoglutarate <=> 3-(4-Hydroxyphenyl)pyruvate + L-Glutamate (R00734, EC 2.6.1.9). Catalysed by histidinol-phosphate aminotransferase: hisC.
Dimethylallyl diphosphate <=> tRNA containing 6-isopentenyladenosine. Dimethylallyl diphosphate + tRNA adenine <=> Diphosphate + tRNA containing 6-isopentenyladenosine (R01122, EC 2.5.1.75). Catalysed by tRNA dimethylallyltransferase: miaA (SmuNN2025_0632).
Menaquinone <=> Menaquinol. Menaquinone + H+ + NADH <=> Menaquinol + NAD+ (R02964, EC 1.6.5.2). Catalysed by NAD(P)H dehydrogenase (quinone): SmuNN2025_0681; NAD(P)H dehydrogenase (quinone): SmuNN2025_1212.
Isochorismate <=> Salicylate. Isochorismate <=> Salicylate + Pyruvate (R06602, EC 4.2.99.21). Catalysed by isochorismate pyruvate lyase: SmuNN2025_1440.
Phylloquinol <=> Phylloquinone. Phylloquinone + NADH + H+ <=> Phylloquinol + NAD+ (R03816, EC 1.6.5.2). Catalysed by NAD(P)H dehydrogenase (quinone): SmuNN2025_0681; NAD(P)H dehydrogenase (quinone): SmuNN2025_1212.
(S)-2-Acetolactate <=> (R)-Acetoin. (S)-2-Acetolactate <=> (R)-Acetoin + CO2 (R02948, EC 4.1.1.5). Catalysed by acetolactate decarboxylase: aldB (SmuNN2025_0654).
Diacetyl <=> (S)-Acetoin. Diacetyl + NADH + H+ <=> (S)-Acetoin + NAD+ (R09078, EC 1.1.1.304). Catalysed by meso-butanediol dehydrogenase / (S,S)-butanediol dehydrogenase / diacetyl reductase: budC (SmuNN2025_0740).
L-Valine <=> 3-Methyl-2-oxobutanoic acid. L-Valine + Pyruvate <=> 3-Methyl-2-oxobutanoic acid + L-Alanine (R01215, EC 2.6.1.66). Catalysed by alanine-synthesizing transaminase: yfbQ (SmuNN2025_0309).
2-Oxoglutarate <=> Succinyl-CoA. 2-Oxoglutarate + CoA + NAD+ <=> Succinyl-CoA + CO2 + NADH + H+ (R08549, EC 1.2.1.105). Catalysed by dihydrolipoyl dehydrogenase: adhD, pdhD.
L-Glutamate <=> 2-Oxoglutarate. 2 L-Glutamate + NADP+ <=> L-Glutamine + 2-Oxoglutarate + NADPH + H+ (R00114, EC 1.4.1.13). Catalysed by glutamate synthase (NADPH) large chain: gltA (SmuNN2025_1585); glutamate synthase (NADPH) small chain: gltB (SmuNN2025_1584).
L-Glutamate <=> L-Glutamyl 5-phosphate. ATP + L-Glutamate <=> ADP + L-Glutamyl 5-phosphate (R00239, EC 2.7.2.11). Catalysed by glutamate 5-kinase: proB (SmuNN2025_1517).
L-Glutamate <=> N-Acetyl-L-glutamate. Acetyl-CoA + L-Glutamate <=> CoA + N-Acetyl-L-glutamate (R00259, EC 2.3.1.1). Catalysed by glutamate N-acetyltransferase / amino-acid N-acetyltransferase: argJ (SmuNN2025_1327).
N-Acetyl-L-glutamate <=> N-Acetyl-L-glutamate 5-phosphate. ATP + N-Acetyl-L-glutamate <=> ADP + N-Acetyl-L-glutamate 5-phosphate (R02649, EC 2.7.2.8). Catalysed by acetylglutamate kinase: argB (SmuNN2025_1326).
3-Phospho-D-glycerate <=> 3-Phospho-D-glyceroyl phosphate. ATP + 3-Phospho-D-glycerate <=> ADP + 3-Phospho-D-glyceroyl phosphate (R01512, EC 2.7.2.3). Catalysed by phosphoglycerate kinase: pgk (SmuNN2025_1589).
3-Phospho-D-glycerate <=> 3-Phosphonooxypyruvate. 3-Phospho-D-glycerate + NAD+ <=> 3-Phosphonooxypyruvate + NADH + H+ (R01513, EC 1.1.1.95). Catalysed by D-3-phosphoglycerate dehydrogenase / 2-oxoglutarate reductase: serA (SmuNN2025_0464).
L-Serine <=> Pyruvate. L-Serine <=> Pyruvate + Ammonia (R00220, EC 4.3.1.19). Catalysed by threonine dehydratase: ilvA (SmuNN2025_1722).
L-Serine <=> O-Phospho-L-serine. O-Phospho-L-serine + H2O <=> L-Serine + Orthophosphate (R00582, EC 3.1.3.3). Catalysed by phosphoserine phosphatase: serB (SmuNN2025_0786).
O-Phospho-L-serine <=> 3-Phosphonooxypyruvate. O-Phospho-L-serine + 2-Oxoglutarate <=> 3-Phosphonooxypyruvate + L-Glutamate (R04173, EC 2.6.1.52). Catalysed by phosphoserine aminotransferase: serC (SmuNN2025_0461).
L-Cystathionine <=> L-Homocysteine. L-Cystathionine + H2O <=> L-Homocysteine + Ammonia + Pyruvate (R01286, EC 4.4.1.13). Catalysed by cysteine-S-conjugate beta-lyase: metC (SmuNN2025_0443).
L-Homocysteine <=> L-Methionine. 5-Methyltetrahydrofolate + L-Homocysteine <=> Tetrahydrofolate + L-Methionine (R00946, EC 2.1.1.13). Catalysed by methionine synthase / methylenetetrahydrofolate reductase (NADH): SmuNN2025_1142.
2-(2'-Methylthio)ethylmalic acid <=> 3-(2'-Methylthio)ethylmalic acid (R08620, EC 4.2.1.170). Catalysed by 3-isopropylmalate/(R)-2-methylmalate dehydratase large subunit: leuC.
2-Oxo-5-methylthiopentanoic acid <=> Homomethionine. 2-Oxo-5-methylthiopentanoic acid + L-Amino acid <=> Homomethionine + 2-Oxo acid (R08622, EC 2.6.1.-). Catalysed by branched-chain amino acid aminotransferase: ilvE.
L-Homocysteine <=> L-Methionine. 5-Methyltetrahydropteroyltri-L-glutamate + L-Homocysteine <=> Tetrahydropteroyltri-L-glutamate + L-Methionine (R04405, EC 2.1.1.14). Catalysed by 5-methyltetrahydropteroyltriglutamate--homocysteine methyltransferase: metE (SmuNN2025_1143).
L-Homocysteine <=> L-Methionine. S-Methyl-L-methionine + L-Homocysteine <=> 2 L-Methionine (R11063, EC 2.1.1.10). Catalysed by homocysteine S-methyltransferase: mmuM (SmuNN2025_1077).
D-Glycerate <=> 2-Phospho-D-glycerate. D-Glycerate + ATP <=> 2-Phospho-D-glycerate + ADP (R08572, EC 2.7.1.165). Catalysed by glycerate 2-kinase: grk (SmuNN2025_0805).
2-Phospho-D-glycerate <=> Phosphoenolpyruvate. 2-Phospho-D-glycerate <=> Phosphoenolpyruvate + H2O (R00658, EC 4.2.1.11). Catalysed by enolase 1/2/3: eno (SmuNN2025_0809).
2-Phospho-D-glycerate <=> 3-Phospho-D-glycerate (R01518, EC 5.4.2.11). Catalysed by 2,3-bisphosphoglycerate-dependent phosphoglycerate mutase: pmgY (SmuNN2025_1382).
Ammonia <=> L-Glutamine. L-Glutamine + H2O <=> L-Glutamate + Ammonia (R00256, EC 6.3.5.5). Catalysed by carbamoyl-phosphate synthase large subunit: carB; carbamoyl-phosphate synthase small subunit: pyrA.
L-Proline <=> (S)-1-Pyrroline-5-carboxylate. L-Proline + NAD+ <=> (S)-1-Pyrroline-5-carboxylate + NADH + H+ (R01248, EC 1.5.1.2). Catalysed by pyrroline-5-carboxylate reductase: proC (SmuNN2025_0183).
L-Proline <=> (S)-1-Pyrroline-5-carboxylate. L-Proline + NADP+ <=> (S)-1-Pyrroline-5-carboxylate + NADPH + H+ (R01251, EC 1.5.1.2). Catalysed by pyrroline-5-carboxylate reductase: proC.
Links Glycerol and Glycerone. Glycerol + NAD+ <=> Glycerone + NADH + H+ (R01034, EC 1.1.1.6). Catalysed by glycerol dehydrogenase: gldA (SmuNN2025_1477).
Phosphatidate <=> CDP-diacylglycerol. CTP + Phosphatidate <=> Diphosphate + CDP-diacylglycerol (R01799, EC 2.7.7.41). Catalysed by phosphatidate cytidylyltransferase: cdsA (SmuNN2025_0352).
Phosphatidate <=> 1-Acyl-sn-glycerol 3-phosphate. Phosphatidate + CoA <=> 1-Acyl-sn-glycerol 3-phosphate + Acyl-CoA (R02241, EC 2.3.1.51). Catalysed by 1-acyl-sn-glycerol-3-phosphate acyltransferase: SmuNN2025_1365.
1,2-Diacyl-sn-glycerol <=> Phosphatidate. ATP + 1,2-Diacyl-sn-glycerol <=> ADP + Phosphatidate (R02240, EC 2.7.1.107). Catalysed by diacylglycerol kinase (ATP): SmuNN2025_0564.
L-Glutamate 5-semialdehyde <=> L-Glutamyl 5-phosphate. L-Glutamate 5-semialdehyde + Orthophosphate + NADP+ <=> L-Glutamyl 5-phosphate + NADPH + H+ (R03313, EC 1.2.1.41). Catalysed by glutamate-5-semialdehyde dehydrogenase: proA (SmuNN2025_1516).
N-Acetyl-L-glutamate 5-semialdehyde <=> N-Acetyl-L-glutamate 5-phosphate. N-Acetyl-L-glutamate 5-semialdehyde + Orthophosphate + NADP+ <=> N-Acetyl-L-glutamate 5-phosphate + NADPH + H+ (R03443, EC 1.2.1.38). Catalysed by N-acetyl-gamma-glutamyl-phosphate reductase: argC (SmuNN2025_1328).
sn-Glycerol 3-phosphate <=> Glycerone phosphate. sn-Glycerol 3-phosphate + NAD+ <=> Glycerone phosphate + NADH + H+ (R00842, EC 1.1.1.94). Catalysed by glycerol-3-phosphate dehydrogenase (NAD(P)+): gbpS (SmuNN2025_1626).
sn-Glycerol 3-phosphate <=> Glycerone phosphate. sn-Glycerol 3-phosphate + NADP+ <=> Glycerone phosphate + NADPH + H+ (R00844, EC 1.1.1.94). Catalysed by glycerol-3-phosphate dehydrogenase (NAD(P)+): gbpS.
sn-Glycerol 3-phosphate <=> 1-Acyl-sn-glycerol 3-phosphate. Acyl phosphate + sn-Glycerol 3-phosphate <=> 1-Acyl-sn-glycerol 3-phosphate + Orthophosphate (R12241, EC 2.3.1.275). Catalysed by acyl phosphate:glycerol-3-phosphate acyltransferase: SmuNN2025_0842.
D-Ribulose 5-phosphate <=> D-Xylulose 5-phosphate (R01529, EC 5.1.3.1). Catalysed by ribulose-phosphate 3-epimerase: SmuNN2025_1598.
D-Fructose 6-phosphate <=> D-Fructose 1,6-bisphosphate. ATP + D-Fructose 6-phosphate <=> ADP + D-Fructose 1,6-bisphosphate (R00756, EC 2.7.1.11). Catalysed by 6-phosphofructokinase 1: pfkA (SmuNN2025_0855).
D-Fructose 1,6-bisphosphate <=> Glycerone phosphate + D-Glyceraldehyde 3-phosphate (R01068, EC 4.1.2.13). Catalysed by fructose-bisphosphate aldolase, class II: fbaA (SmuNN2025_0092), SmuNN2025_1458.
D-Glyceraldehyde 3-phosphate <=> Glycerone phosphate (R01015, EC 5.3.1.1). Catalysed by triosephosphate isomerase (TIM): SmuNN2025_1282.
D-Glyceraldehyde 3-phosphate <=> 3-Phospho-D-glyceroyl phosphate. D-Glyceraldehyde 3-phosphate + Orthophosphate + NAD+ <=> 3-Phospho-D-glyceroyl phosphate + NADH + H+ (R01061, EC 1.2.1.12). Catalysed by glyceraldehyde 3-phosphate dehydrogenase (phosphorylating): gapC (SmuNN2025_0079), gapC (SmuNN2025_1590).
D-Glyceraldehyde 3-phosphate + D-Fructose 6-phosphate <=> D-Erythrose 4-phosphate + D-Xylulose 5-phosphate. D-Fructose 6-phosphate + D-Glyceraldehyde 3-phosphate <=> D-Erythrose 4-phosphate + D-Xylulose 5-phosphate (R01067, EC 2.2.1.1). Catalysed by transketolase: tkt (SmuNN2025_1676).
D-Glyceraldehyde 3-phosphate + Sedoheptulose 7-phosphate <=> D-Xylulose 5-phosphate + D-Ribose 5-phosphate. Sedoheptulose 7-phosphate + D-Glyceraldehyde 3-phosphate <=> D-Ribose 5-phosphate + D-Xylulose 5-phosphate (R01641, EC 2.2.1.1). Catalysed by transketolase: tkt.
D-Ribose 5-phosphate <=> 5-Phospho-alpha-D-ribose 1-diphosphate. ATP + D-Ribose 5-phosphate <=> AMP + 5-Phospho-alpha-D-ribose 1-diphosphate (R01049, EC 2.7.6.1). Catalysed by ribose-phosphate pyrophosphokinase: prs (SmuNN2025_0019), krpS (SmuNN2025_0985).
D-Ribose 5-phosphate <=> D-Ribulose 5-phosphate (R01056, EC 5.3.1.6). Catalysed by ribose 5-phosphate isomerase A: rpiA (SmuNN2025_0821).
2-Oxoadipate <=> Glutaryl-CoA. 2-Oxoadipate + CoA + NAD+ <=> Glutaryl-CoA + CO2 + NADH + H+ (R01933, EC 1.2.1.-). Catalysed by dihydrolipoyl dehydrogenase: adhD, pdhD.
Indole <=> L-Tryptophan. L-Serine + Indole <=> L-Tryptophan + H2O (R00674, EC 4.2.1.20). Catalysed by tryptophan synthase alpha chain: trpA; tryptophan synthase beta chain: trpB.
Prephenate <=> 3-(4-Hydroxyphenyl)pyruvate. Prephenate + NAD+ <=> 3-(4-Hydroxyphenyl)pyruvate + CO2 + NADH + H+ (R01728, EC 1.3.1.12). Catalysed by prephenate dehydrogenase: SmuNN2025_1225.
Isocitrate <=> Oxalosuccinate. Isocitrate + NADP+ <=> Oxalosuccinate + NADPH + H+ (R01899, EC 1.1.1.42). Catalysed by isocitrate dehydrogenase: idh (SmuNN2025_1319).
Oxalosuccinate <=> 2-Oxoglutarate. Oxalosuccinate <=> 2-Oxoglutarate + CO2 (R00268, EC 1.1.1.42). Catalysed by isocitrate dehydrogenase: idh.
D-Glucose 1-phosphate <=> alpha-D-Glucose 6-phosphate (R00959, EC 5.4.2.2). Catalysed by phosphoglucomutase: pgm (SmuNN2025_0959).
alpha-D-Glucose 6-phosphate <=> beta-D-Glucose 6-phosphate (R02739, EC 5.3.1.9). Catalysed by glucose-6-phosphate isomerase: pgi (SmuNN2025_1644).
alpha-D-Glucose 6-phosphate <=> beta-D-Fructose 6-phosphate (R02740, EC 5.3.1.9). Catalysed by glucose-6-phosphate isomerase: pgi.
alpha-D-Glucose 6-phosphate <=> D-Fructose 6-phosphate (R13199, EC 5.3.1.9). Catalysed by glucose-6-phosphate isomerase: pgi.
D-Glucose 1-phosphate <=> D-Glucose 6-phosphate (R08639, EC 5.4.2.2). Catalysed by phosphoglucomutase: pgm.
D-Glucose 6-phosphate <=> D-Glucose. ATP + D-Glucose <=> ADP + D-Glucose 6-phosphate (R00299, EC 2.7.1.2). Catalysed by glucokinase: glk (SmuNN2025_1429).
D-Glucose 6-phosphate <=> D-Fructose 6-phosphate (R00771, EC 5.3.1.9). Catalysed by glucose-6-phosphate isomerase: pgi.
1D-myo-Inositol 3-phosphate <=> myo-Inositol. 1D-myo-Inositol 3-phosphate + H2O <=> myo-Inositol + Orthophosphate (R01187, EC 3.1.3.25). Catalysed by myo-inositol-1(or 4)-monophosphatase: SmuNN2025_0902.
Starch <=> D-Glucose 1-phosphate. Starch + Orthophosphate <=> Amylose + D-Glucose 1-phosphate (R02111, EC 2.4.1.1). Catalysed by glycogen phosphorylase: glgP (SmuNN2025_0546), phsG (SmuNN2025_0570); 4-alpha-glucanotransferase: malQ (SmuNN2025_0545); pullulanase: pulA (SmuNN2025_0565).
Starch <=> Maltose + Dextrin. Starch <=> Dextrin + Maltose (R02112, EC 3.2.1.1). Catalysed by alpha-amylase: amyA (SmuNN2025_0522).
Maltodextrin <=> Maltose. Maltodextrin + H2O <=> Maltose (R11262, EC 3.2.1.1). Catalysed by alpha-amylase: amyA.
L-Homoserine <=> O-Succinyl-L-homoserine. Succinyl-CoA + L-Homoserine <=> CoA + O-Succinyl-L-homoserine (R01777, EC 2.3.1.46). Catalysed by homoserine O-succinyltransferase/O-acetyltransferase: metA (SmuNN2025_0642).
O-Succinyl-L-homoserine <=> Succinate + L-Cystathionine. O-Succinyl-L-homoserine + L-Cysteine <=> L-Cystathionine + Succinate (R03260, EC 2.5.1.48). Catalysed by cystathionine gamma-synthase: metB (SmuNN2025_0442).
L-Threonine <=> 2-Oxobutanoate. L-Threonine <=> 2-Oxobutanoate + Ammonia (R00996, EC 4.3.1.19). Catalysed by threonine dehydratase: ilvA.
Fe-coproporphyrin III <=> Coproporphyrin III. Fe-coproporphyrin III + 2 H+ <=> Coproporphyrin III + Fe2+ (R11329, EC 4.99.1.9). Catalysed by protoporphyrin/coproporphyrin ferrochelatase: hemG.
Aminofructose 6-phosphate <=> Iminoerythrose 4-phosphate. Aminofructose 6-phosphate + D-Ribose 5-phosphate <=> Iminoerythrose 4-phosphate + Sedoheptulose 7-phosphate (R06590, EC 2.2.1.1). Catalysed by transketolase: tkt.
AMP <=> ADP. ATP + AMP <=> 2 ADP (R00127, EC 2.7.4.3). Catalysed by adenylate kinase: adk (SmuNN2025_1742).
IMP <=> 1-(5'-Phosphoribosyl)-5-formamido-4-imidazolecarboxamide. IMP + H2O <=> 1-(5'-Phosphoribosyl)-5-formamido-4-imidazolecarboxamide (R01127, EC 3.5.4.10). Catalysed by phosphoribosylaminoimidazolecarboxamide formyltransferase / IMP cyclohydrolase: SmuNN2025_0032.
IMP <=> Xanthosine 5'-phosphate. IMP + NAD+ + H2O <=> Xanthosine 5'-phosphate + NADH + H+ (R01130, EC 1.1.1.205). Catalysed by IMP dehydrogenase: guaB (SmuNN2025_1888).
Xanthosine 5'-phosphate <=> Xanthine. Xanthosine 5'-phosphate + Diphosphate <=> Xanthine + 5-Phospho-alpha-D-ribose 1-diphosphate (R02142, EC 2.4.2.8). Catalysed by hypoxanthine phosphoribosyltransferase: hprT (SmuNN2025_0012).
Xanthosine <=> Xanthine. Xanthosine + Orthophosphate <=> Xanthine + alpha-D-Ribose 1-phosphate (R02297, EC 2.4.2.1). Catalysed by purine-nucleoside phosphorylase: punA (SmuNN2025_0824); purine-nucleoside phosphorylase: deoD (SmuNN2025_0826).
L-Asparagine <=> L-Aspartate. L-Asparagine + H2O <=> L-Aspartate + Ammonia (R00485, EC 3.5.1.1). Catalysed by L-asparaginase: aspG (SmuNN2025_0305).
(S)-Lactate <=> Pyruvate. (S)-Lactate + NAD+ <=> Pyruvate + NADH + H+ (R00703, EC 1.1.1.27). Catalysed by L-lactate dehydrogenase: ldh (SmuNN2025_0926).
Ethanol <=> Acetaldehyde. Ethanol + NAD+ <=> Acetaldehyde + NADH + H+ (R00754, EC 1.1.1.1). Catalysed by S-(hydroxymethyl)glutathione dehydrogenase / alcohol dehydrogenase: SmuNN2025_0109; acetaldehyde dehydrogenase / alcohol dehydrogenase: adhE (SmuNN2025_0126).
5-Phosphoribosylamine <=> 5-Phospho-alpha-D-ribose 1-diphosphate. 5-Phosphoribosylamine + Diphosphate + L-Glutamate <=> L-Glutamine + 5-Phospho-alpha-D-ribose 1-diphosphate + H2O (R01072, EC 2.4.2.14). Catalysed by amidophosphoribosyltransferase: purF (SmuNN2025_0028).
L-Leucine <=> 4-Methyl-2-oxopentanoate. L-Leucine + 2-Oxoglutarate <=> 4-Methyl-2-oxopentanoate + L-Glutamate (R01090, EC 2.6.1.42). Catalysed by branched-chain amino acid aminotransferase: ilvE.
beta-D-Glucose <=> beta-D-Glucose 6-phosphate. ATP + beta-D-Glucose <=> ADP + beta-D-Glucose 6-phosphate (R01600, EC 2.7.1.2). Catalysed by glucokinase: glk.
Apo-[acyl-carrier protein] <=> Acyl-carrier protein. CoA + Apo-[acyl-carrier protein] <=> Adenosine 3',5'-bisphosphate + Acyl-carrier protein (R01625, EC 2.7.8.7). Catalysed by holo-[acyl-carrier protein] synthase: acpS (SmuNN2025_0302).
alpha-D-Glucose <=> alpha-D-Glucose 6-phosphate. ATP + alpha-D-Glucose <=> ADP + alpha-D-Glucose 6-phosphate (R01786, EC 2.7.1.2). Catalysed by glucokinase: glk.
N-Acetylornithine <=> N-Acetyl-L-glutamate 5-semialdehyde. N-Acetylornithine + 2-Oxoglutarate <=> N-Acetyl-L-glutamate 5-semialdehyde + L-Glutamate (R02283, EC 2.6.1.11). Catalysed by acetylornithine/N-succinyldiaminopimelate aminotransferase: argD (SmuNN2025_1325).
N6-Acetyl-LL-2,6-diaminoheptanedioate <=> LL-2,6-Diaminoheptanedioate. N6-Acetyl-LL-2,6-diaminoheptanedioate + H2O <=> Acetate + LL-2,6-Diaminoheptanedioate (R02733, EC 3.5.1.47). Catalysed by N-acetyldiaminopimelate deacetylase: SmuNN2025_1631.
(R,R)-Butane-2,3-diol <=> (R)-Acetoin. (R,R)-Butane-2,3-diol + NAD+ <=> (R)-Acetoin + NADH + H+ (R02946, EC 1.1.1.4). Catalysed by meso-butanediol dehydrogenase / (S,S)-butanediol dehydrogenase / diacetyl reductase: budC.
(S,S)-Butane-2,3-diol <=> (S)-Acetoin. (S,S)-Butane-2,3-diol + NAD+ <=> (S)-Acetoin + NADH + H+ (R03707, EC 1.1.1.76). Catalysed by meso-butanediol dehydrogenase / (S,S)-butanediol dehydrogenase / diacetyl reductase: budC.
5-Phosphoribosylamine <=> 5'-Phosphoribosylglycinamide. ATP + 5-Phosphoribosylamine + Glycine <=> ADP + Orthophosphate + 5'-Phosphoribosylglycinamide (R04144, EC 6.3.4.13). Catalysed by phosphoribosylamine---glycine ligase: purD (SmuNN2025_0042).
5'-Phosphoribosylglycinamide <=> 5'-Phosphoribosyl-N-formylglycinamide. 10-Formyltetrahydrofolate + 5'-Phosphoribosylglycinamide <=> Tetrahydrofolate + 5'-Phosphoribosyl-N-formylglycinamide (R04325, EC 2.1.2.2). Catalysed by phosphoribosylglycinamide formyltransferase 1: SmuNN2025_0030.
5'-Phosphoribosyl-N-formylglycinamide <=> 2-(Formamido)-N1-(5'-phosphoribosyl)acetamidine. ATP + 5'-Phosphoribosyl-N-formylglycinamide + L-Glutamine + H2O <=> ADP + Orthophosphate + 2-(Formamido)-N1-(5'-phosphoribosyl)acetamidine + L-Glutamate (R04463, EC 6.3.5.3). Catalysed by phosphoribosylformylglycinamidine synthase: purL (SmuNN2025_0026).
2-(Formamido)-N1-(5'-phosphoribosyl)acetamidine <=> Aminoimidazole ribotide. ATP + 2-(Formamido)-N1-(5'-phosphoribosyl)acetamidine <=> ADP + Orthophosphate + Aminoimidazole ribotide (R04208, EC 6.3.3.1). Catalysed by phosphoribosylformylglycinamidine cyclo-ligase: SmuNN2025_0029.
Aminoimidazole ribotide <=> 5-Carboxyamino-1-(5-phospho-D-ribosyl)imidazole. ATP + Aminoimidazole ribotide + HCO3- <=> ADP + Orthophosphate + 5-Carboxyamino-1-(5-phospho-D-ribosyl)imidazole (R07404, EC 6.3.4.18). Catalysed by 5-(carboxyamino)imidazole ribonucleotide synthase: purK (SmuNN2025_0045).
5-Carboxyamino-1-(5-phospho-D-ribosyl)imidazole <=> 1-(5-Phospho-D-ribosyl)-5-amino-4-imidazolecarboxylate (R07405, EC 5.4.99.18). Catalysed by 5-(carboxyamino)imidazole ribonucleotide mutase: purE (SmuNN2025_0044).
1-(5-Phospho-D-ribosyl)-5-amino-4-imidazolecarboxylate <=> 1-(5'-Phosphoribosyl)-5-amino-4-(N-succinocarboxamide)-imidazole. ATP + 1-(5-Phospho-D-ribosyl)-5-amino-4-imidazolecarboxylate + L-Aspartate <=> ADP + Orthophosphate + 1-(5'-Phosphoribosyl)-5-amino-4-(N-succinocarboxamide)-imidazole (R04591, EC 6.3.2.6). Catalysed by phosphoribosylaminoimidazole-succinocarboxamide synthase: SmuNN2025_0025.
1-(5'-Phosphoribosyl)-5-amino-4-(N-succinocarboxamide)-imidazole <=> 1-(5'-Phosphoribosyl)-5-amino-4-imidazolecarboxamide. 1-(5'-Phosphoribosyl)-5-amino-4-(N-succinocarboxamide)-imidazole <=> Fumarate + 1-(5'-Phosphoribosyl)-5-amino-4-imidazolecarboxamide (R04559, EC 4.3.2.2). Catalysed by adenylosuccinate lyase: purB (SmuNN2025_0048).
1-(5'-Phosphoribosyl)-5-amino-4-imidazolecarboxamide <=> 1-(5'-Phosphoribosyl)-5-formamido-4-imidazolecarboxamide. 10-Formyltetrahydrofolate + 1-(5'-Phosphoribosyl)-5-amino-4-imidazolecarboxamide <=> Tetrahydrofolate + 1-(5'-Phosphoribosyl)-5-formamido-4-imidazolecarboxamide (R04560, EC 2.1.2.3). Catalysed by phosphoribosylaminoimidazolecarboxamide formyltransferase / IMP cyclohydrolase: SmuNN2025_0032.
N6-Acetyl-LL-2,6-diaminoheptanedioate <=> N-Acetyl-L-2-amino-6-oxopimelate. N6-Acetyl-LL-2,6-diaminoheptanedioate + 2-Oxoglutarate <=> N-Acetyl-L-2-amino-6-oxopimelate + L-Glutamate (R04467, EC 2.6.1.-). Catalysed by aminotransferase: SmuNN2025_0020.
meso-2,3-Butanediol <=> (R)-Acetoin. meso-2,3-Butanediol + NAD+ <=> (R)-Acetoin + NADH + H+ (R10505, EC 1.1.1.-). Catalysed by meso-butanediol dehydrogenase / (S,S)-butanediol dehydrogenase / diacetyl reductase: budC.
Links Sinigrin and Sinigrin-6-phosphate. Sinigrin + Protein N(pi)-phospho-L-histidine <=> Sinigrin-6-phosphate + Protein histidine (R13791, EC 2.7.1.-). Catalysed by beta-glucoside PTS system EIICBA component: bglP (SmuNN2025_1043).
UDP-glucose <=> D-Glucose 1-phosphate. UTP + D-Glucose 1-phosphate <=> Diphosphate + UDP-glucose (R00289, EC 2.7.7.9). Catalysed by UTP--glucose-1-phosphate uridylyltransferase: SmuNN2025_1627.
D-Fructose <=> D-Fructose 6-phosphate. ATP + D-Fructose <=> ADP + D-Fructose 6-phosphate (R00760, EC 2.7.1.4). Catalysed by fructokinase: scrK (SmuNN2025_0297).
Sucrose <=> D-Fructose. Sucrose + H2O <=> D-Fructose + D-Glucose (R00801, EC 3.2.1.26). Catalysed by beta-fructofuranosidase: scrB (SmuNN2025_0295).
Enzyme N6-(dihydrolipoyl)lysine + NAD+ <=> Enzyme N6-(lipoyl)lysine + NADH + H+ (R07618, EC 1.8.1.4). Catalysed by dihydrolipoyl dehydrogenase: adhD, pdhD.
Sinigrin-6-phosphate + H2O <=> Allyl isothiocyanate + Sulfate + D-Glucose 6-phosphate (R13792, EC 3.2.1.86). Catalysed by 6-phospho-beta-glucosidase: bgl (SmuNN2025_0512), ascB (SmuNN2025_0937), bglA (SmuNN2025_1038).

[Other genes on the map]
plsX (SmuNN2025_0022): putative fatty acid/phospholipid synthesis protein [K03621; EC 2.3.1.274]
SmuNN2025_0911: hypothetical protein [K15860]

[Modules complete in this genome]
Valine/isoleucine biosynthesis, pyruvate => valine / 2-oxobutanoate => isoleucine (M00019)
Cysteine biosynthesis, serine => cysteine (M00021)
Tryptophan biosynthesis, chorismate => tryptophan (M00023)
C10-C20 isoprenoid biosynthesis, bacteria (M00364)
Histidine biosynthesis, PRPP => histidine (M00026)
Threonine biosynthesis, aspartate => homoserine => threonine (M00018)
Leucine biosynthesis, 2-oxoisovalerate => 2-oxoisocaproate (M00432)
dTDP-L-Rha biosynthesis, Glc-1P => dTDP-L-Rha (M00793)

[Related pathways]
Glycolysis / Gluconeogenesis; Citrate cycle (TCA cycle); Pentose phosphate pathway; Ascorbate and aldarate metabolism; Ubiquinone and other terpenoid-quinone biosynthesis; Arginine biosynthesis; Purine metabolism; Alanine, aspartate and glutamate metabolism; Glycine, serine and threonine metabolism; Monobactam biosynthesis; Cysteine and methionine metabolism; Valine, leucine and isoleucine degradation; Valine, leucine and isoleucine biosynthesis; Lysine biosynthesis; Carbapenem biosynthesis; Histidine metabolism; Tryptophan metabolism; Phenylalanine, tyrosine and tryptophan biosynthesis; Novobiocin biosynthesis; Cyanoamino acid metabolism; Starch and sucrose metabolism; Streptomycin biosynthesis; Polyketide sugar unit biosynthesis; Acarbose and validamycin biosynthesis; Glycerophospholipid metabolism; Glyoxylate and dicarboxylate metabolism; Butanoate metabolism; Riboflavin metabolism; Pantothenate and CoA biosynthesis; Porphyrin metabolism; Terpenoid backbone biosynthesis
